Transport in an organism or community that the file does not name
Subsystem of Automatically generated model for Zebrafish-Skin-dko - Zebrafish-Skin-dko (SimonLammmm/ad-pd-retinoid), a genome-scale metabolic model of an organism or community that the file does not name. It holds 45 reactions.
The model file names no subsystems; reactions are grouped by the subsystem or pathway that their identifiers have in BiGG, VMH, KEGG or MetaCyc, so a group may be only a fragment of its pathway.

1. Transport of Copper [Golgi membrane]
   Cu2+ [Golgi apparatus lumen] => Cu2+ [cytoplasm]

2. Transport of Calcium cation [endoplasmic reticulum membrane]
   Calcium [endoplasmic reticulum lumen] => Calcium [cytoplasm]

3. Transport of Calcium cation [plasma membrane]
   Calcium [extracellular space] => Calcium [cytoplasm]

4. Transport of Thioredoxin disulfide [nuclear membrane]
   Oxidized thioredoxin [nucleoplasm] => Oxidized thioredoxin [cytoplasm]

5. Transport of Nicotinamide D-ribonucleotide [peroxisomal membrane]
   NMN [peroxisomal matrix] => NMN [cytoplasm]

6. Transport of 5-Hydroxy-L-tryptophan [plasma membrane]
   5htrp c [extracellular space] => 5htrp c [cytoplasm]

7. Transport of L-Adrenaline [plasma membrane]
   Adrnl c [extracellular space] => Adrnl c [cytoplasm]

8. Transport of Pantetheine 4'-phosphate [plasma membrane]
   Pantetheine 4'-phosphate [extracellular space] => Pantetheine 4'-phosphate [cytoplasm]

9. Transport of beta-D-Fructose [plasma membrane]
   Beta-D-fructose [extracellular space] => Beta-D-fructose [cytoplasm]

10. Transport of 16-Glucuronide-estriol [plasma membrane]
   Estriolglc c [extracellular space] => Estriolglc c [cytoplasm]

11. Transport of Arsenite [endoplasmic reticulum membrane]
   Arsenite [endoplasmic reticulum lumen] => Arsenite [cytoplasm]

12. Transport of Testosterone glucuronide [plasma membrane]
   Tststeroneglc c [extracellular space] => Tststeroneglc c [cytoplasm]

13. Transport of Androsterone glucuronide [plasma membrane]
   Andrstrnglc c [extracellular space] => Andrstrnglc c [cytoplasm]

14. Transport of Etiocholan-3alpha-ol-17-one 3-glucuronide [plasma membrane]
   Ahandrostanglc c [extracellular space] => Ahandrostanglc c [cytoplasm]

15. Transport of Phosphatidylserine [mitochondrial membrane]
   Phosphatidylserine [membrane] => Phosphatidylserine [mitochondrial inner membrane]

16. Transport of Heme [plasma membrane]
   Protoheme [cytoplasm] => Protoheme [extracellular space]

17. Transport of GTP [plasma membrane]
   GTP [cytoplasm] => GTP [extracellular space]

18. Transport of CTP [plasma membrane]
   CTP [cytoplasm] => CTP [extracellular space]

19. Transport of UTP [plasma membrane]
   UTP [cytoplasm] => UTP [extracellular space]

20. Transport of Dimethylallyl diphosphate [peroxisomal membrane]
   Dimethylallyl diphosphate [peroxisomal matrix] => Dimethylallyl diphosphate [cytoplasm]

21. Transport of Thioredoxin [nuclear membrane]
   Reduced thioredoxin [cytoplasm] => Reduced thioredoxin [nucleoplasm]

22. Transport of dTTP [plasma membrane]
   DTTP [cytoplasm] => DTTP [extracellular space]

23. Transport of L-Cystine [plasma membrane]
   L-Cystine [cytoplasm] => L-Cystine [extracellular space]

24. Transport of Deoxyuridine [mitochondrial membrane]
   Deoxyuridine [cytoplasm] => Deoxyuridine [mitochondrial matrix]

25. Transport of Xanthosine 5'-phosphate [plasma membrane]
   Xanthosine 5'-phosphate [cytoplasm] => Xanthosine 5'-phosphate [extracellular space]

26. Transport of Dephospho-CoA [plasma membrane]
   Dephospho-CoA [cytoplasm] => Dephospho-CoA [extracellular space]

27. Transport of (R)-5-Diphosphomevalonate [peroxisomal membrane]
   R 5-Diphosphomevalonate C6H10O10P2 [cytoplasm] => R 5-Diphosphomevalonate C6H10O10P2 [peroxisomal matrix]

28. Mono-acylglycerol transport
   Monoacylglycerol [cytoplasm] <=> 3 Monoacylglycerol [extracellular space]

29. L-arginine transport via diffusion (extracellular to cytosol)
   L-Arginine [extracellular space] => L-Arginine [cytoplasm]

30. chloride transport via bicarbonate countertransport (1:2)
   2 Bicarbonate [cytoplasm] + Chloride [extracellular space] => 2 Bicarbonate [extracellular space] + Chloride [cytoplasm]

31. L-carnitine transport via diffusion, irreversible
   L-Carnitine [extracellular space] => L-Carnitine [cytoplasm]

32. L-cysteine/glycine reversible exchanger
   Glycine [extracellular space] + L-Cysteine [cytoplasm] <=> Glycine [cytoplasm] + L-Cysteine [extracellular space]

33. D-alanine transport via proton symport
   H+ [extracellular space] + D-Alanine [extracellular space] <=> H+ [cytoplasm] + D-Alanine [cytoplasm]

34. formate mitochondrial transport
   Formate [mitochondrial matrix] <=> Formate [cytoplasm]

35. glucose transport (uniport)
   D-glucose [extracellular space] <=> D-glucose [cytoplasm]

36. Isoleucine mitochondrial transport
   L-Isoleucine [cytoplasm] <=> L-Isoleucine [mitochondrial matrix]

37. L-lysine transport via diffusion (extracellular to cytosol)
   L-Lysine [extracellular space] => L-Lysine [cytoplasm]

38. Exchange oxygen, endoplasmicreticulum
   O2 [cytoplasm] <=> O2 [endoplasmic reticulum lumen]

39. transport of ferrous iron into blood [cytosol]
   Fe3+ [cytoplasm] => Fe3+ [extracellular space]

40. phosphatidylcholine transport transported in chylomicrons into lymph
   Phosphatidylcholine [cytoplasm] => Phosphatidylcholine [extracellular space]

41. Uncoupling protein [mitochondria]
   H+ [mitochondrial intermembrane space] => H+ [mitochondrial matrix]

42. transport of fatty acid[peroxisome]
   Fatty acid [cytoplasm] => R total [extracellular space]

43. [plasma membrane]
   ATP [cytoplasm] + CoA [cytoplasm] + R total [extracellular space] => Diphosphate [cytoplasm] + AMP [cytoplasm] + Acyl-CoA [cytoplasm]

44. Transport of L-Ornithine [plasma membrane]
   Ornithine [cytoplasm] => Ornithine [extracellular space]

45. ornithine transport via diffusion (extracellular to cytosol)
   Ornithine [extracellular space] => Ornithine [cytoplasm]